A KEGG organism pathway
Organism: Bradyrhizobium sp. I71 (Prokaryotes > Bacteria > Alphaproteobacteria > Bradyrhizobium)
Projected from a reference pathway through KEGG orthologs, so not all of it need apply to this organism.
Only part of this genome's gene assignments is listed here.

## Reaction sequence 1
1. L-Proline => (S)-1-Pyrroline-5-carboxylate. L-Proline + Quinone <=> (S)-1-Pyrroline-5-carboxylate + Hydroquinone (R01253, EC 1.5.5.2). Catalysed by RHH-type transcriptional regulator, proline utilization regulon repressor / proline dehydrogenase / delta 1-pyrroline-5-carboxylate dehydrogenase: putA (FJV43_23635).
2. (S)-1-Pyrroline-5-carboxylate <=> L-Glutamate 5-semialdehyde. L-Glutamate 5-semialdehyde <=> (S)-1-Pyrroline-5-carboxylate + H2O (R03314). Non-enzymatic.
3. L-Glutamate 5-semialdehyde => L-Glutamate. L-Glutamate 5-semialdehyde + NADP+ + H2O <=> L-Glutamate + NADPH + H+ (R13148, EC 1.2.1.88). Catalysed by RHH-type transcriptional regulator, proline utilization regulon repressor / proline dehydrogenase / delta 1-pyrroline-5-carboxylate dehydrogenase: putA.

## Further reactions
- L-Ornithine <=> L-Glutamate 5-semialdehyde. L-Ornithine + 2-Oxoglutarate <=> L-Glutamate 5-semialdehyde + L-Glutamate (R00667, EC 2.6.1.13). Catalysed by ornithine--oxo-acid transaminase: hpnO (FJV43_28420).
- L-Arginine => L-Ornithine. L-Arginine + H2O <=> L-Ornithine + Urea (R00551, EC 3.5.3.1). Catalysed by arginase: rocF (FJV43_06485).
- 4-Guanidinobutanamide => 4-Guanidinobutanoate. 4-Guanidinobutanamide + H2O <=> 4-Guanidinobutanoate + Ammonia (R03180, EC 3.5.1.4). Catalysed by amidase: FJV43_10060, FJV43_15180.
- N-Methylhydantoin <=> N-Carbamoylsarcosine. ATP + N-Methylhydantoin + 2 H2O <=> ADP + Orthophosphate + N-Carbamoylsarcosine (R03187, EC 3.5.2.14). Catalysed by N-methylhydantoinase A: FJV43_07795; N-methylhydantoinase B: FJV43_30040.
- L-Glutamate 5-semialdehyde => L-Glutamate. L-Glutamate 5-semialdehyde + NAD+ + H2O <=> L-Glutamate + NADH + H+ (R00245, EC 1.2.1.88). Catalysed by RHH-type transcriptional regulator, proline utilization regulon repressor / proline dehydrogenase / delta 1-pyrroline-5-carboxylate dehydrogenase: putA.
- (S)-1-Pyrroline-5-carboxylate => L-Glutamate. (S)-1-Pyrroline-5-carboxylate + NAD+ + 2 H2O <=> L-Glutamate + NADH + H+ (R00707, EC 1.2.1.88). Catalysed by RHH-type transcriptional regulator, proline utilization regulon repressor / proline dehydrogenase / delta 1-pyrroline-5-carboxylate dehydrogenase: putA.
- L-4-Hydroxyglutamate semialdehyde => L-erythro-4-Hydroxyglutamate. L-erythro-4-Hydroxyglutamate + NADH + H+ <=> L-4-Hydroxyglutamate semialdehyde + NAD+ + H2O (R05051, EC 1.2.1.88). Catalysed by RHH-type transcriptional regulator, proline utilization regulon repressor / proline dehydrogenase / delta 1-pyrroline-5-carboxylate dehydrogenase: putA.
- L-1-Pyrroline-3-hydroxy-5-carboxylate => L-erythro-4-Hydroxyglutamate. L-1-Pyrroline-3-hydroxy-5-carboxylate + NAD+ + 2 H2O <=> L-erythro-4-Hydroxyglutamate + NADH + H+ (R04444, EC 1.2.1.88). Catalysed by RHH-type transcriptional regulator, proline utilization regulon repressor / proline dehydrogenase / delta 1-pyrroline-5-carboxylate dehydrogenase: putA.
- L-1-Pyrroline-3-hydroxy-5-carboxylate => L-erythro-4-Hydroxyglutamate. L-1-Pyrroline-3-hydroxy-5-carboxylate + NADP+ + 2 H2O <=> L-erythro-4-Hydroxyglutamate + NADPH + H+ (R04445, EC 1.2.1.88). Catalysed by RHH-type transcriptional regulator, proline utilization regulon repressor / proline dehydrogenase / delta 1-pyrroline-5-carboxylate dehydrogenase: putA.
- Peptide => L-Proline. Peptide + H2O <=> L-Proline + Peptide (R00135, EC 3.4.11.5). Catalysed by proline iminopeptidase: pip (FJV43_10095).

This pathway is Arginine and proline metabolism - Bradyrhizobium sp. I71.
KEGG pathway brai00330
Class: Metabolism > Amino acid metabolism

## Modules complete in this genome
- Polyamine biosynthesis, arginine => ornithine => putrescine (M00134)
- Proline degradation, proline => glutamate (M00970)
